Valine, leucine, and isoleucine metabolism in Lactobacillus pasteurii DSM 23907 = CRBIP 24.76
Subsystem of Lactobacillus pasteurii DSM 23907 CRBIP 24 76 (ModelSEED/AGORA2_models), a genome-scale metabolic model of Lactobacillus pasteurii DSM 23907 = CRBIP 24.76. It holds 4 reactions and 3 genes.
The model file names no subsystems; reactions are grouped by the subsystem or pathway that their identifiers have in BiGG, VMH, KEGG or MetaCyc, so a group may be only a fragment of its pathway.

1. Isoleucine Transaminase, EC 2.6.1.42
   2-Oxoglutarate + L-isoleucine <=> 3-methyl-2-oxopentanoate + L-glutamate  (cytoplasm)
   Genes: FC52_RS05605

2. Leucine Transaminase, EC 2.6.1.42, 2.6.1.6, 2.6.1.67
   2-Oxoglutarate + L-leucine <=> 4-methyl-2-oxopentanoate + L-glutamate  (cytoplasm)
   Genes: FC52_RS05605

3. Valine Transaminase, EC 2.6.1.42, 2.6.1.6
   2-Oxoglutarate + L-valine <=> 3-methyl-2-oxobutanoate + L-glutamate  (cytoplasm)
   Genes: FC52_RS05605

4. Lipoamide synthase, EC 1.2.4.1
   S-Acetyldihydrolipoamide + Thiamine diphosphate => Hydroxy ethyl Thiamin diphosphate + lipoamide  (cytoplasm)
   Genes: FC52_RS07470 and FC52_RS07465

Genes: FC52_RS05605, FC52_RS07470, FC52_RS07465